P_distasonis (behzadk/ParaGEM): Glycerophospholipid metabolism
Organism: an organism or community that the file does not name
87 reactions and 9 genes.
The model file names no subsystems; reactions are grouped by the subsystem or pathway that their identifiers have in BiGG, VMH, KEGG or MetaCyc, so a group may be only a fragment of its pathway.

- 2-Acyl-sn-glycero-3-phosphoethanolamine (n-C16:0) + ATP + Hexadecanoate (n-C16:0) => AMP + Phosphatidylethanolamine (dihexadecanoyl, n-C16:0) + Diphosphate in the cytosol. 2-acyl-glycerophospho-ethanolamine acyltransferase (n-C16:0) (EC 2.3.1.40), encoded by ABR42303_1.
- 2-Acyl-sn-glycero-3-phosphoethanolamine (n-C16:1) + ATP + Hexadecenoate (n-C16:1) => AMP + Phosphatidylethanolamine (dihexadec-9enoyl, n-C16:1) + Diphosphate in the cytosol. 2-acyl-glycerophospho-ethanolamine acyltransferase (n-C16:1), encoded by ABR42303_1.
- 2-Acyl-sn-glycero-3-phosphoethanolamine (n-C18:1) + ATP + Octadecenoate (n-C18:1) => AMP + Phosphatidylethanolamine (dioctadec-11-enoyl, n-C18:1) + Diphosphate in the cytosol. 2-acyl-glycerophospho-ethanolamine acyltransferase (n-C18:1), encoded by ABR42303_1.
- 2-Acyl-sn-glycero-3-phosphoglycerol (n-C16:0) + ATP + Hexadecanoate (n-C16:0) => AMP + Phosphatidylglycerol (dihexadecanoyl, n-C16:0) + Diphosphate in the cytosol. 2-acyl-glycerophospho-glycerol acyltransferase (n-C16:0), encoded by ABR42303_1.
- 2-Acyl-sn-glycero-3-phosphoglycerol (n-C16:1) + ATP + Hexadecenoate (n-C16:1) => AMP + Phosphatidylglycerol (dihexadec-9-enoyl, n-C16:1) + Diphosphate in the cytosol. 2-acyl-glycerophospho-glycerol acyltransferase (n-C16:1), encoded by ABR42303_1.
- 2-Acyl-sn-glycero-3-phosphoglycerol (n-C18:1) + ATP + Octadecenoate (n-C18:1) => AMP + Phosphatidylglycerol (dioctadec-11-enoyl, n-C18:1) + Diphosphate in the cytosol. 2-acyl-glycerophospho-glycerol acyltransferase (n-C18:1), encoded by ABR42303_1.
- Glycerophosphoglycerol + H2O => Glycerol + Glycerol 3-phosphate + H+ in the cytosol. Glycerophosphodiester phosphodiesterase (Glycerophosphoglycerol) (EC 3.1.4.46), encoded by ABR42180_1 or ABR45602_1.
- Dodecanoyl-ACP (n-C12:0ACP) + Glycerol 3-phosphate => 1-dodecanoyl-sn-glycerol 3-phosphate + Acyl carrier protein in the cytosol. Glycerol-3-phosphate acyltransferase (C12:0) (EC 2.3.1.15), no gene assigned.
- 1-dodecanoyl-sn-glycerol 3-phosphate + Dodecanoyl-ACP (n-C12:0ACP) => Acyl carrier protein + 1,2-didodecanoyl-sn-glycerol 3-phosphate in the cytosol. 1-tetradecanoyl-sn-glycerol 3-phosphate O-acyltransferase (n-C12:0) (EC 2.3.1.51), encoded by ABR44056_1.
- CTP + H+ + 1,2-didodecanoyl-sn-glycerol 3-phosphate => CDP-1,2-didodecanoylglycerol + Diphosphate in the cytosol. CDP-diacylglycerol synthetase (n-C12:0) (EC 2.7.7.41), encoded by ABR43445_1.
- CDP-1,2-didodecanoylglycerol + L-Serine => CMP + H+ + Phosphatidylserine (didodecanoyl, n-C12:0) in the cytosol. Phosphatidylserine syntase (n-C12:0) (EC 2.7.8.8), encoded by ABR44288_1.
- H+ + Phosphatidylserine (didodecanoyl, n-C12:0) => CO2 + Phosphatidylethanolamine (didodecanoyl, n-C12:0) in the cytosol. Phosphatidylserine decarboxylase (n-C12:0) (EC 4.1.1.65), encoded by ABR44289_1.
- Glycerol 3-phosphate + Myristoyl-ACP (n-C14:0ACP) => 1-tetradecanoyl-sn-glycerol 3-phosphate + Acyl carrier protein in the cytosol. Glycerol-3-phosphate acyltransferase (C14:0) (EC 2.3.1.15), no gene assigned.
- 1-tetradecanoyl-sn-glycerol 3-phosphate + Myristoyl-ACP (n-C14:0ACP) => Acyl carrier protein + 1,2-ditetradecanoyl-sn-glycerol 3-phosphate in the cytosol. 1-tetradecanoyl-sn-glycerol 3-phosphate O-acyltransferase (n-C14:0) (EC 2.3.1.51), encoded by ABR44056_1.
- CTP + H+ + 1,2-ditetradecanoyl-sn-glycerol 3-phosphate => CDP-1,2-ditetradecanoylglycerol + Diphosphate in the cytosol. CDP-diacylglycerol synthetase (n-C14:0) (EC 2.7.7.41), encoded by ABR43445_1.
- CDP-1,2-ditetradecanoylglycerol + L-Serine => CMP + H+ + Phosphatidylserine (ditetradecanoyl, n-C14:0) in the cytosol. Phosphatidylserine syntase (n-C14:0), encoded by ABR44288_1.
- H+ + Phosphatidylserine (ditetradecanoyl, n-C14:0) => CO2 + Phosphatidylethanolamine (ditetradecanoyl, n-C14:0) in the cytosol. Phosphatidylserine decarboxylase (n-C14:0), encoded by ABR44289_1.
- Glycerol 3-phosphate + Cis-tetradec-7-enoyl-[acyl-carrier protein] (n-C14:1) => 1-tetradec-7-enoyl-sn-glycerol 3-phosphate + Acyl carrier protein in the cytosol. Glycerol-3-phosphate acyltransferase (C14:1) (EC 2.3.1.15), no gene assigned.
- 1-tetradec-7-enoyl-sn-glycerol 3-phosphate + Cis-tetradec-7-enoyl-[acyl-carrier protein] (n-C14:1) => Acyl carrier protein + 1,2-ditetradec-7-enoyl-sn-glycerol 3-phosphate in the cytosol. 1-tetradec-7-enoyl-sn-glycerol 3-phosphate O-acyltransferase (n-C14:1) (EC 2.3.1.51), encoded by ABR44056_1.
- CTP + H+ + 1,2-ditetradec-7-enoyl-sn-glycerol 3-phosphate => CDP-1,2-ditetradec-7-enoylglycerol + Diphosphate in the cytosol. CDP-diacylglycerol synthetase (n-C14:1) (EC 2.7.7.41), no gene assigned.
- CDP-1,2-ditetradec-7-enoylglycerol + L-Serine => CMP + H+ + Phosphatidylserine (ditetradec-7-enoyl, n-C14:1) in the cytosol. Phosphatidylserine syntase (n-C14:1), encoded by ABR44288_1.
- H+ + Phosphatidylserine (ditetradec-7-enoyl, n-C14:1) => CO2 + Phosphatidylethanolamine (ditetradec-7-enoyl, n-C14:1) in the cytosol. Phosphatidylserine decarboxylase (n-C14:1), encoded by ABR44289_1.
- Glycerol 3-phosphate + Palmitoyl-ACP (n-C16:0ACP) => 1-hexadecanoyl-sn-glycerol 3-phosphate + Acyl carrier protein in the cytosol. Glycerol-3-phosphate acyltransferase (C16:0) (EC 2.3.1.15), no gene assigned.
- 1-hexadecanoyl-sn-glycerol 3-phosphate + Palmitoyl-ACP (n-C16:0ACP) => Acyl carrier protein + 1,2-dihexadecanoyl-sn-glycerol 3-phosphate in the cytosol. 1-hexadecanoyl-sn-glycerol 3-phosphate O-acyltransferase (n-C16:0) (EC 2.3.1.51), encoded by ABR44056_1.
- CTP + H+ + 1,2-dihexadecanoyl-sn-glycerol 3-phosphate => CDP-1,2-dihexadecanoylglycerol + Diphosphate in the cytosol. CDP-diacylglycerol synthetase (n-C16:0) (EC 2.7.7.41), encoded by ABR43445_1.
- CDP-1,2-dihexadecanoylglycerol + L-Serine => CMP + H+ + Phosphatidylserine (dihexadecanoyl, n-C16:0) in the cytosol. Phosphatidylserine syntase (n-C16:0) (EC 2.7.8.8), encoded by ABR44288_1.
- H+ + Phosphatidylserine (dihexadecanoyl, n-C16:0) => CO2 + Phosphatidylethanolamine (dihexadecanoyl, n-C16:0) in the cytosol. Phosphatidylserine decarboxylase (n-C16:0) (EC 4.1.1.65), encoded by ABR44289_1.
- Glycerol 3-phosphate + Cis-hexadec-9-enoyl-[acyl-carrier protein] (n-C16:1) => 1-hexadec-9-enoyl-sn-glycerol 3-phosphate + Acyl carrier protein in the cytosol. Glycerol-3-phosphate acyltransferase (C16:1) (EC 2.3.1.15), no gene assigned.
- 1-hexadec-9-enoyl-sn-glycerol 3-phosphate + Cis-hexadec-9-enoyl-[acyl-carrier protein] (n-C16:1) => Acyl carrier protein + 1,2-dihexadec-9-enoyl-sn-glycerol 3-phosphate in the cytosol. 1-hexadec-7-enoyl-sn-glycerol 3-phosphate O-acyltransferase (n-C16:1) (EC 2.3.1.51), encoded by ABR44056_1.
- CTP + H+ + 1,2-dihexadec-9-enoyl-sn-glycerol 3-phosphate => CDP-1,2-dihexadec-9-enoylglycerol + Diphosphate in the cytosol. CDP-diacylglycerol synthetase (n-C16:1) (EC 2.7.7.41), encoded by ABR43445_1.
- CDP-1,2-dihexadec-9-enoylglycerol + L-Serine => CMP + H+ + Phosphatidylserine (dihexadec-9-enoyl, n-C16:1) in the cytosol. Phosphatidylserine syntase (n-C16:1) (EC 2.7.8.8), encoded by ABR44288_1.
- H+ + Phosphatidylserine (dihexadec-9-enoyl, n-C16:1) => CO2 + Phosphatidylethanolamine (dihexadec-9enoyl, n-C16:1) in the cytosol. Phosphatidylserine decarboxylase (n-C16:1) (EC 4.1.1.65), encoded by ABR44289_1.
- Glycerol 3-phosphate + Octadecanoyl-ACP (n-C18:0ACP) => 1-octadecanoyl-sn-glycerol 3-phosphate + Acyl carrier protein in the cytosol. Glycerol-3-phosphate acyltransferase (C18:0) (EC 2.3.1.15), no gene assigned.
- 1-octadecanoyl-sn-glycerol 3-phosphate + Octadecanoyl-ACP (n-C18:0ACP) => Acyl carrier protein + 1,2-dioctadecanoyl-sn-glycerol 3-phosphate in the cytosol. 1-octadecanoyl-sn-glycerol 3-phosphate O-acyltransferase (n-C18:0) (EC 2.3.1.51), encoded by ABR44056_1.
- CTP + H+ + 1,2-dioctadecanoyl-sn-glycerol 3-phosphate => CDP-1,2-dioctadecanoylglycerol + Diphosphate in the cytosol. CDP-diacylglycerol synthetase (n-C18:0) (EC 2.7.7.41), encoded by ABR43445_1.
- CDP-1,2-dioctadecanoylglycerol + L-Serine => CMP + H+ + Phosphatidylserine (dioctadecanoyl, n-C18:0) in the cytosol. Phosphatidylserine syntase (n-C18:0) (EC 2.7.8.8), encoded by ABR44288_1.
- H+ + Phosphatidylserine (dioctadecanoyl, n-C18:0) => CO2 + Phosphatidylethanolamine (dioctadecanoyl, n-C18:0) in the cytosol. Phosphatidylserine decarboxylase (n-C18:0) (EC 4.1.1.65), encoded by ABR44289_1.
- Glycerol 3-phosphate + Cis-octadec-11-enoyl-[acyl-carrier protein] (n-C18:1) => 1-octadec-11-enoyl-sn-glycerol 3-phosphate + Acyl carrier protein in the cytosol. Glycerol-3-phosphate acyltransferase (C18:1) (EC 2.3.1.15), no gene assigned.
- 1-octadec-11-enoyl-sn-glycerol 3-phosphate + Cis-octadec-11-enoyl-[acyl-carrier protein] (n-C18:1) => Acyl carrier protein + 1,2-dioctadec-11-enoyl-sn-glycerol 3-phosphate in the cytosol. 1-octadec-7-enoyl-sn-glycerol 3-phosphate O-acyltransferase (n-C18:1) (EC 2.3.1.51), encoded by ABR44056_1.
- CTP + H+ + 1,2-dioctadec-11-enoyl-sn-glycerol 3-phosphate => CDP-1,2-dioctadec-11-enoylglycerol + Diphosphate in the cytosol. CDP-diacylglycerol synthetase (n-C18:1) (EC 2.7.7.41), encoded by ABR43445_1.
- CDP-1,2-dioctadec-11-enoylglycerol + L-Serine => CMP + H+ + Phosphatidylserine (dioctadec-11-enoyl, n-C18:1) in the cytosol. Phosphatidylserine syntase (n-C18:1) (EC 2.7.8.8), encoded by ABR44288_1.
- H+ + Phosphatidylserine (dioctadec-11-enoyl, n-C18:1) => CO2 + Phosphatidylethanolamine (dioctadec-11-enoyl, n-C18:1) in the cytosol. Phosphatidylserine decarboxylase (n-C18:1) (EC 4.1.1.65), encoded by ABR44289_1.
- Glycerol 3-phosphate + Nicotinamide adenine dinucleotide <=> Dihydroxyacetone phosphate + H+ + Nicotinamide adenine dinucleotide - reduced in the cytosol. Glycerol-3-phosphate dehydrogenase (NAD) (EC 1.1.1.94), encoded by ABR41939_1.
- 2-tetradec-7-enoyl-sn-glycerol 3-phosphate + H2O => Glycerol 3-phosphate + 2 H+ + Tetradecenoate (n-C14:1) in the cytosol. Lysophospholipase L2 (2-acylglycerophosphotidate, n-C14:1) (EC 3.1.1.5), no gene assigned.
- 2-Acyl-sn-glycero-3-phosphoethanolamine (n-C14:1) + ATP + Tetradecenoate (n-C14:1) => AMP + Phosphatidylethanolamine (ditetradec-7-enoyl, n-C14:1) + Diphosphate in the cytosol. 2-acyl-glycerophospho-ethanolamine acyltransferase (n-C14:1), encoded by ABR42303_1.
- 2-Acyl-sn-glycero-3-phosphoglycerol (n-C14:1) + ATP + Tetradecenoate (n-C14:1) => AMP + Phosphatidylglycerol (ditetradec-7-enoyl, n-C14:1) + Diphosphate in the cytosol. 2-acyl-glycerophospho-glycerol acyltransferase (n-C14:1), encoded by ABR42303_1.
- 2-Acyl-sn-glycero-3-phosphoethanolamine (n-C12:0) + H2O => Dodecanoate (n-C12:0) + Sn-Glycero-3-phosphoethanolamine + H+ in the cytosol. Lysophospholipase L2 (2-acylglycerophosphoethanolamine, n-C12:0), no gene assigned.
- 2-Acyl-sn-glycero-3-phosphoethanolamine (n-C12:0) + ATP + Dodecanoate (n-C12:0) => AMP + Phosphatidylethanolamine (didodecanoyl, n-C12:0) + Diphosphate in the cytosol. 2-acyl-glycerophospho-ethanolamine acyltransferase (n-C12:0), encoded by ABR42303_1.
- 2-Acyl-sn-glycero-3-phosphoglycerol (n-C12:0) + ATP + Dodecanoate (n-C12:0) => AMP + Phosphatidylglycerol (didodecanoyl, n-C12:0) + Diphosphate in the cytosol. 2-acyl-glycerophospho-glycerol acyltransferase (n-C12:0), encoded by ABR42303_1.
- Sn-Glycero-3-phosphoethanolamine + H2O => Ethanolamine + Glycerol 3-phosphate + H+ in the cytosol. Glycerophosphodiester phosphodiesterase (Glycerophosphoethanolamine) (EC 3.1.4.46), encoded by ABR42180_1 or ABR45602_1.
- 2-Acyl-sn-glycero-3-phosphoethanolamine (n-C14:0) + H2O => Sn-Glycero-3-phosphoethanolamine + H+ + Tetradecanoate (n-C14:0) in the cytosol. Lysophospholipase L2 (2-acylglycerophosphoethanolamine, n-C14:0), no gene assigned.
- 2-Acyl-sn-glycero-3-phosphoethanolamine (n-C14:0) + ATP + Tetradecanoate (n-C14:0) => AMP + Phosphatidylethanolamine (ditetradecanoyl, n-C14:0) + Diphosphate in the cytosol. 2-acyl-glycerophospho-ethanolamine acyltransferase (n-C14:0), encoded by ABR42303_1.
- 2-Acyl-sn-glycero-3-phosphoglycerol (n-C14:0) + ATP + Tetradecanoate (n-C14:0) => AMP + Phosphatidylglycerol (ditetradecanoyl, n-C14:0) + Diphosphate in the cytosol. 2-acyl-glycerophospho-glycerol acyltransferase (n-C14:0), encoded by ABR42303_1.
- 2-Acyl-sn-glycero-3-phosphoethanolamine (n-C14:1) + H2O => Sn-Glycero-3-phosphoethanolamine + H+ + Tetradecenoate (n-C14:1) in the cytosol. Lysophospholipase L2 (2-acylglycerophosphoethanolamine, n-C14:1), no gene assigned.
- 2-Acyl-sn-glycero-3-phosphoethanolamine (n-C18:0) + H2O => Sn-Glycero-3-phosphoethanolamine + H+ + Octadecanoate (n-C18:0) in the cytosol. Lysophospholipase L2 (2-acylglycerophosphoethanolamine, n-C18:0) (EC 3.1.1.5), no gene assigned.
- 2-Acyl-sn-glycero-3-phosphoethanolamine (n-C18:0) + ATP + Octadecanoate (n-C18:0) => AMP + Phosphatidylethanolamine (dioctadecanoyl, n-C18:0) + Diphosphate in the cytosol. 2-acyl-glycerophospho-ethanolamine acyltransferase (n-C18:0) (EC 2.3.1.40), encoded by ABR42303_1.
- 2-Acyl-sn-glycero-3-phosphoglycerol (n-C18:0) + ATP + Octadecanoate (n-C18:0) => AMP + Phosphatidylglycerol (dioctadecanoyl, n-C18:0) + Diphosphate in the cytosol. 2-acyl-glycerophospho-glycerol acyltransferase (n-C18:0), encoded by ABR42303_1.
- H2O + 1,2-ditetradec-7-enoyl-sn-glycerol 3-phosphate => 2-tetradec-7-enoyl-sn-glycerol 3-phosphate + Tetradecenoate (n-C14:1) in the periplasm. Phospholipase A1 (phosphatidate, n-C14:1) (periplasm) (EC 3.1.1.32), encoded by ABR41869_1.
- H2O + Phosphatidylethanolamine (didodecanoyl, n-C12:0) => 2-Acyl-sn-glycero-3-phosphoethanolamine (n-C12:0) + Dodecanoate (n-C12:0) + H+ in the periplasm. Phospholipase A1 (phosphatidylethanolamine, n-C12:0) (periplasm), encoded by ABR41869_1.
- H2O + Phosphatidylethanolamine (ditetradecanoyl, n-C14:0) => 2-Acyl-sn-glycero-3-phosphoethanolamine (n-C14:0) + H+ + Tetradecanoate (n-C14:0) in the periplasm. Phospholipase A1 (phosphatidylethanolamine, n-C14:0) (periplasm), encoded by ABR41869_1.
- H2O + Phosphatidylethanolamine (ditetradec-7-enoyl, n-C14:1) => 2-Acyl-sn-glycero-3-phosphoethanolamine (n-C14:1) + H+ + Tetradecenoate (n-C14:1) in the periplasm. Phospholipase A1 (phosphatidylethanolamine, n-C14:1) (periplasm), encoded by ABR41869_1.
- H2O + Phosphatidylethanolamine (dihexadecanoyl, n-C16:0) => 2-Acyl-sn-glycero-3-phosphoethanolamine (n-C16:0) + H+ + Hexadecanoate (n-C16:0) in the periplasm. Phospholipase A1 (phosphatidylethanolamine, n-C16:0) (periplasm) (EC 3.1.1.32), encoded by ABR41869_1.
- H2O + Phosphatidylethanolamine (dihexadec-9enoyl, n-C16:1) => 2-Acyl-sn-glycero-3-phosphoethanolamine (n-C16:1) + H+ + Hexadecenoate (n-C16:1) in the periplasm. Phospholipase A1 (phosphatidylethanolamine, n-C16:1) (periplasm), encoded by ABR41869_1.
- H2O + Phosphatidylethanolamine (dioctadecanoyl, n-C18:0) => 2-Acyl-sn-glycero-3-phosphoethanolamine (n-C18:0) + H+ + Octadecanoate (n-C18:0) in the periplasm. Phospholipase A1 (phosphatidylethanolamine, n-C18:0) (periplasm) (EC 3.1.1.32), encoded by ABR41869_1.
- H2O + Phosphatidylethanolamine (dioctadec-11-enoyl, n-C18:1) => 2-Acyl-sn-glycero-3-phosphoethanolamine (n-C18:1) + H+ + Octadecenoate (n-C18:1) in the periplasm. Phospholipase A1 (phosphatidylethanolamine, n-C18:1) (periplasm), encoded by ABR41869_1.
- H2O + Phosphatidylglycerol (didodecanoyl, n-C12:0) => 2-Acyl-sn-glycero-3-phosphoglycerol (n-C12:0) + Dodecanoate (n-C12:0) + H+ in the periplasm. Phospholipase A1 (phosphatidylglycerol, n-C12:0) (periplasm), encoded by ABR41869_1.
- H2O + Phosphatidylglycerol (ditetradecanoyl, n-C14:0) => 2-Acyl-sn-glycero-3-phosphoglycerol (n-C14:0) + H+ + Tetradecanoate (n-C14:0) in the periplasm. Phospholipase A1 (phosphatidylglycerol, n-C14:0) (periplasm), encoded by ABR41869_1.
- H2O + Phosphatidylglycerol (ditetradec-7-enoyl, n-C14:1) => 2-Acyl-sn-glycero-3-phosphoglycerol (n-C14:1) + H+ + Tetradecenoate (n-C14:1) in the periplasm. Phospholipase A1 (phosphatidylglycerol, n-C14:1) (periplasm), encoded by ABR41869_1.
- H2O + Phosphatidylglycerol (dihexadecanoyl, n-C16:0) => 2-Acyl-sn-glycero-3-phosphoglycerol (n-C16:0) + H+ + Hexadecanoate (n-C16:0) in the periplasm. Phospholipase A1 (phosphatidylglycerol, n-C16:0) (periplasm), encoded by ABR41869_1.
- H2O + Phosphatidylglycerol (dihexadec-9-enoyl, n-C16:1) => 2-Acyl-sn-glycero-3-phosphoglycerol (n-C16:1) + H+ + Hexadecenoate (n-C16:1) in the periplasm. Phospholipase A1 (phosphatidylglycerol, n-C16:1) (periplasm), encoded by ABR41869_1.
- H2O + Phosphatidylglycerol (dioctadecanoyl, n-C18:0) => 2-Acyl-sn-glycero-3-phosphoglycerol (n-C18:0) + H+ + Octadecanoate (n-C18:0) in the periplasm. Phospholipase A1 (phosphatidylglycerol, n-C18:0) (periplasm), encoded by ABR41869_1.
- H2O + Phosphatidylglycerol (dioctadec-11-enoyl, n-C18:1) => 2-Acyl-sn-glycero-3-phosphoglycerol (n-C18:1) + H+ + Octadecenoate (n-C18:1) in the periplasm. Phospholipase A1 (phosphatidylglycerol, n-C18:1) (periplasm), encoded by ABR41869_1.
- H2O + 1,2-didodecanoyl-sn-glycerol 3-phosphate => 1-dodecanoyl-sn-glycerol 3-phosphate + Dodecanoate (n-C12:0) + H+ in the periplasm. Phospholipase A2 (phosphatidate, n-C12:0) (periplasm) (EC 3.1.1.4), encoded by ABR41869_1.
- 1-dodecanoyl-sn-glycerol 3-phosphate + H2O => Dodecanoate (n-C12:0) + Glycerol 3-phosphate + H+ in the periplasm. Lysophospholipase L1 (2-acylglycerophosphotidate, n-C12:0) (periplasm) (EC 3.1.1.5), no gene assigned.
- H2O + 1,2-ditetradecanoyl-sn-glycerol 3-phosphate => 1-tetradecanoyl-sn-glycerol 3-phosphate + H+ + Tetradecanoate (n-C14:0) in the periplasm. Phospholipase A2 (phosphatidate, n-C14:0) (periplasm) (EC 3.1.1.4), encoded by ABR41869_1.
- 1-tetradecanoyl-sn-glycerol 3-phosphate + H2O => Glycerol 3-phosphate + H+ + Tetradecanoate (n-C14:0) in the periplasm. Lysophospholipase L1 (2-acylglycerophosphotidate, n-C14:0) (periplasm) (EC 3.1.1.5), no gene assigned.
- H2O + 1,2-dihexadecanoyl-sn-glycerol 3-phosphate => 1-hexadecanoyl-sn-glycerol 3-phosphate + H+ + Hexadecanoate (n-C16:0) in the periplasm. Phospholipase A2 (phosphatidate, n-C16:0) (periplasm) (EC 3.1.1.4), encoded by ABR41869_1.
- 1-hexadecanoyl-sn-glycerol 3-phosphate + H2O => Glycerol 3-phosphate + H+ + Hexadecanoate (n-C16:0) in the periplasm. Lysophospholipase L1 (2-acylglycerophosphotidate, n-C16:0) (periplasm) (EC 3.1.1.5), no gene assigned.
- H2O + 1,2-dihexadec-9-enoyl-sn-glycerol 3-phosphate => 1-hexadec-9-enoyl-sn-glycerol 3-phosphate + H+ + Hexadecenoate (n-C16:1) in the periplasm. Phospholipase A2 (phosphatidate, n-C16:1) (periplasm), encoded by ABR41869_1.
- 1-hexadec-9-enoyl-sn-glycerol 3-phosphate + H2O => Glycerol 3-phosphate + H+ + Hexadecenoate (n-C16:1) in the periplasm. Lysophospholipase L1 (2-acylglycerophosphotidate, n-C16:1) (periplasm), no gene assigned.
- H2O + 1,2-dioctadecanoyl-sn-glycerol 3-phosphate => 1-octadecanoyl-sn-glycerol 3-phosphate + H+ + Octadecanoate (n-C18:0) in the periplasm. Phospholipase A2 (phosphatidate, n-C18:0) (periplasm) (EC 3.1.1.4), encoded by ABR41869_1.
- 1-octadecanoyl-sn-glycerol 3-phosphate + H2O => Glycerol 3-phosphate + H+ + Octadecanoate (n-C18:0) in the periplasm. Lysophospholipase L1 (2-acylglycerophosphotidate, n-C18:0) (periplasm) (EC 3.1.1.5), no gene assigned.
- H2O + 1,2-dioctadec-11-enoyl-sn-glycerol 3-phosphate => 1-octadec-11-enoyl-sn-glycerol 3-phosphate + H+ + Octadecenoate (n-C18:1) in the periplasm. Phospholipase A2 (phosphatidate, n-C18:1) (periplasm), encoded by ABR41869_1.
- 1-octadec-11-enoyl-sn-glycerol 3-phosphate + H2O => Glycerol 3-phosphate + H+ + Octadecenoate (n-C18:1) in the periplasm. Lysophospholipase L1 (2-acylglycerophosphotidate, n-C18:1) (periplasm), no gene assigned.
- H2O + Phosphatidylethanolamine (dioctadec-11-enoyl, n-C18:1) => 1-Acyl-sn-glycero-3-phosphoethanolamine (n-C18:1) + H+ + Octadecenoate (n-C18:1) in the periplasm. Phospholipase A2 (phosphatidylethanolamine, n-C18:1) (periplasm), encoded by ABR41869_1.
- 1-Acyl-sn-glycero-3-phosphoethanolamine (n-C18:1) + H2O => Sn-Glycero-3-phosphoethanolamine + H+ + Octadecenoate (n-C18:1) in the periplasm. Lysophospholipase L1 (2-acylglycerophosphoethanolamine, n-C18:1) (periplasm), no gene assigned.
- 5 H+ + 3 Nicotinamide adenine dinucleotide - reduced + Sulfite => 3 H2O + Hydrogen sulfide + 3 Nicotinamide adenine dinucleotide in the cytosol. Sulfite reductase, no gene assigned.